Biosynthesis of secondary metabolites - Kordia antarctica (part 1 of 2)
KEGG pathway kan01110
Organism: Kordia antarctica (Prokaryotes > Bacteria > Bacteroidota > Kordia)
Derived from the reference map by orthology, which does not show that the pathway is active here.
Class: Pathway map

Valine/isoleucine biosynthesis, pyruvate => valine / 2-oxobutanoate => isoleucine (module M00019, complete in this genome):
1. Pyruvate <=> (S)-2-Acetolactate. (S)-2-Acetolactate + CO2 <=> 2 Pyruvate (R00226, EC 2.2.1.6). Catalysed by acetolactate synthase I/II/III large subunit: alsS (IMCC3317_02150), ilvB (IMCC3317_31040); acetolactate synthase I/III small subunit: ilvH (IMCC3317_31050).
2. (S)-2-Acetolactate <=> 3-Hydroxy-3-methyl-2-oxobutanoic acid (R05071, EC 1.1.1.86). Catalysed by ketol-acid reductoisomerase: ilvC (IMCC3317_31060).
3. 3-Hydroxy-3-methyl-2-oxobutanoic acid <=> (R)-2,3-Dihydroxy-3-methylbutanoate. (R)-2,3-Dihydroxy-3-methylbutanoate + NADP+ <=> 3-Hydroxy-3-methyl-2-oxobutanoic acid + NADPH + H+ (R04440, EC 1.1.1.86). Catalysed by ketol-acid reductoisomerase: ilvC.
Alternative to steps 2-3: (S)-2-Acetolactate => (R)-2,3-Dihydroxy-3-methylbutanoate. (R)-2,3-Dihydroxy-3-methylbutanoate + NADP+ <=> (S)-2-Acetolactate + NADPH + H+ (R04439, EC 1.1.1.86). Catalysed by ketol-acid reductoisomerase: ilvC.
4. (R)-2,3-Dihydroxy-3-methylbutanoate <=> 3-Methyl-2-oxobutanoic acid. (R)-2,3-Dihydroxy-3-methylbutanoate <=> 3-Methyl-2-oxobutanoic acid + H2O (R04441, EC 4.2.1.9). Catalysed by dihydroxy-acid dehydratase: ilvD (IMCC3317_31030).
5. 3-Methyl-2-oxobutanoic acid <=> L-Valine. L-Valine + 2-Oxoglutarate <=> 3-Methyl-2-oxobutanoic acid + L-Glutamate (R01214, EC 2.6.1.42). Catalysed by branched-chain amino acid aminotransferase: pabC (IMCC3317_10790), ilvE (IMCC3317_15490), ilvK (IMCC3317_21610).
6. New starting compound: 2-Oxobutanoate <=> (S)-2-Aceto-2-hydroxybutanoate. Pyruvate + 2-Oxobutanoate <=> (S)-2-Aceto-2-hydroxybutanoate + CO2 (R08648, EC 2.2.1.6). Catalysed by acetolactate synthase I/II/III large subunit: alsS, ilvB; acetolactate synthase I/III small subunit: ilvH.
7. (S)-2-Aceto-2-hydroxybutanoate <=> (R)-3-Hydroxy-3-methyl-2-oxopentanoate (R05069, EC 1.1.1.86). Catalysed by ketol-acid reductoisomerase: ilvC.
8. (R)-3-Hydroxy-3-methyl-2-oxopentanoate <=> (R)-2,3-Dihydroxy-3-methylpentanoate. (R)-2,3-Dihydroxy-3-methylpentanoate + NADP+ <=> (R)-3-Hydroxy-3-methyl-2-oxopentanoate + NADPH + H+ (R05068, EC 1.1.1.86). Catalysed by ketol-acid reductoisomerase: ilvC.
9. (R)-2,3-Dihydroxy-3-methylpentanoate <=> (S)-3-Methyl-2-oxopentanoic acid. (R)-2,3-Dihydroxy-3-methylpentanoate <=> (S)-3-Methyl-2-oxopentanoic acid + H2O (R05070, EC 4.2.1.9). Catalysed by dihydroxy-acid dehydratase: ilvD.
10. (S)-3-Methyl-2-oxopentanoic acid <=> L-Isoleucine. L-Isoleucine + 2-Oxoglutarate <=> (S)-3-Methyl-2-oxopentanoic acid + L-Glutamate (R02199, EC 2.6.1.42). Catalysed by branched-chain amino acid aminotransferase: pabC, ilvE, ilvK.

Histidine biosynthesis, PRPP => histidine (module M00026, complete in this genome):
1. 5-Phospho-alpha-D-ribose 1-diphosphate <=> 1-(5-Phospho-D-ribosyl)-ATP. 1-(5-Phospho-D-ribosyl)-ATP + Diphosphate <=> ATP + 5-Phospho-alpha-D-ribose 1-diphosphate (R01071, EC 2.4.2.17). Catalysed by ATP phosphoribosyltransferase: hisG (IMCC3317_03900).
2. 1-(5-Phospho-D-ribosyl)-ATP <=> Phosphoribosyl-AMP. 1-(5-Phospho-D-ribosyl)-ATP + H2O <=> Phosphoribosyl-AMP + Diphosphate (R04035, EC 3.6.1.31). Catalysed by phosphoribosyl-AMP cyclohydrolase / phosphoribosyl-ATP pyrophosphohydrolase: hisI (IMCC3317_03970).
3. Phosphoribosyl-AMP <=> 5-(5-Phospho-D-ribosylaminoformimino)-1-(5-phosphoribosyl)-imidazole-4-carboxamide. Phosphoribosyl-AMP + H2O <=> 5-(5-Phospho-D-ribosylaminoformimino)-1-(5-phosphoribosyl)-imidazole-4-carboxamide (R04037, EC 3.5.4.19). Catalysed by phosphoribosyl-AMP cyclohydrolase / phosphoribosyl-ATP pyrophosphohydrolase: hisI.
4. 5-(5-Phospho-D-ribosylaminoformimino)-1-(5-phosphoribosyl)-imidazole-4-carboxamide <=> N-(5'-Phospho-D-1'-ribulosylformimino)-5-amino-1-(5''-phospho-D-ribosyl)-4-imidazolecarboxamide (R04640, EC 5.3.1.16). Catalysed by phosphoribosylformimino-5-aminoimidazole carboxamide ribotide isomerase: hisA (IMCC3317_03950).
5. N-(5'-Phospho-D-1'-ribulosylformimino)-5-amino-1-(5''-phospho-D-ribosyl)-4-imidazolecarboxamide <=> D-erythro-1-(Imidazol-4-yl)glycerol 3-phosphate. N-(5'-Phospho-D-1'-ribulosylformimino)-5-amino-1-(5''-phospho-D-ribosyl)-4-imidazolecarboxamide + L-Glutamine <=> D-erythro-1-(Imidazol-4-yl)glycerol 3-phosphate + 1-(5'-Phosphoribosyl)-5-amino-4-imidazolecarboxamide + L-Glutamate (R04558, EC 4.3.2.10). Catalysed by imidazole glycerol-phosphate synthase subunit HisF: hisF (IMCC3317_03960); imidazole glycerol-phosphate synthase subunit HisH: hisH (IMCC3317_03940).
6. D-erythro-1-(Imidazol-4-yl)glycerol 3-phosphate <=> 3-(Imidazol-4-yl)-2-oxopropyl phosphate. D-erythro-1-(Imidazol-4-yl)glycerol 3-phosphate <=> 3-(Imidazol-4-yl)-2-oxopropyl phosphate + H2O (R03457, EC 4.2.1.19). Catalysed by imidazoleglycerol-phosphate dehydratase / histidinol-phosphatase: hisB (IMCC3317_03930).
7. 3-(Imidazol-4-yl)-2-oxopropyl phosphate <=> L-Histidinol phosphate. L-Histidinol phosphate + 2-Oxoglutarate <=> 3-(Imidazol-4-yl)-2-oxopropyl phosphate + L-Glutamate (R03243, EC 2.6.1.9). Catalysed by histidinol-phosphate aminotransferase: hisC (IMCC3317_03920).
8. L-Histidinol phosphate <=> L-Histidinol. L-Histidinol phosphate + H2O <=> L-Histidinol + Orthophosphate (R03013, EC 3.1.3.15). Catalysed by imidazoleglycerol-phosphate dehydratase / histidinol-phosphatase: hisB.
9. L-Histidinol <=> L-Histidinal. L-Histidinol + NAD+ <=> L-Histidinal + NADH + H+ (R03012, EC 1.1.1.23). Catalysed by histidinol dehydrogenase: hisD (IMCC3317_03910).
10. L-Histidinal <=> L-Histidine. L-Histidinal + H2O + NAD+ <=> L-Histidine + NADH + H+ (R01163, EC 1.1.1.23). Catalysed by histidinol dehydrogenase: hisD.

Heme biosynthesis, plants and bacteria, glutamate => heme (module M00121, complete in this genome):
1. L-Glutamate <=> L-Glutamyl-tRNA(Glu). tRNA(Glu) + L-Glutamate + ATP <=> L-Glutamyl-tRNA(Glu) + Diphosphate + AMP (R05578, EC 6.1.1.17). Catalysed by glutamyl-tRNA synthetase: gltX (IMCC3317_29310).
2. L-Glutamyl-tRNA(Glu) <=> (S)-4-Amino-5-oxopentanoate. L-Glutamyl-tRNA(Glu) + NADPH + H+ <=> (S)-4-Amino-5-oxopentanoate + tRNA(Glu) + NADP+ (R04109, EC 1.2.1.70). Catalysed by glutamyl-tRNA reductase: hemA (IMCC3317_27130).
3. (S)-4-Amino-5-oxopentanoate <=> 5-Aminolevulinate. 5-Aminolevulinate <=> (S)-4-Amino-5-oxopentanoate (R02272, EC 5.4.3.8). Catalysed by glutamate-1-semialdehyde 2,1-aminomutase: hemL_1 (IMCC3317_14610), hemL_2 (IMCC3317_21380).
4. 5-Aminolevulinate <=> Porphobilinogen. 2 5-Aminolevulinate <=> Porphobilinogen + 2 H2O (R00036, EC 4.2.1.24). Catalysed by porphobilinogen synthase: hemB (IMCC3317_27330).
5. Porphobilinogen <=> Hydroxymethylbilane. 4 Porphobilinogen + H2O <=> Hydroxymethylbilane + 4 Ammonia (R00084, EC 2.5.1.61). Catalysed by hydroxymethylbilane synthase: hemC (IMCC3317_27140).
6. Hydroxymethylbilane <=> Uroporphyrinogen III. Hydroxymethylbilane <=> Uroporphyrinogen III + H2O (R03165, EC 4.2.1.75). Catalysed by uroporphyrinogen-III synthase: IMCC3317_25120.
7. Uroporphyrinogen III <=> Coproporphyrinogen III. Uroporphyrinogen III <=> Coproporphyrinogen III + 4 CO2 (R03197, EC 4.1.1.37). Catalysed by uroporphyrinogen decarboxylase: hemE (IMCC3317_27150).
8. Coproporphyrinogen III <=> Protoporphyrinogen IX. Coproporphyrinogen III + Oxygen <=> Protoporphyrinogen IX + 2 CO2 + 2 H2O (R03220, EC 1.3.3.3). Catalysed by coproporphyrinogen III oxidase: hemF (IMCC3317_27260).
9. Protoporphyrinogen IX => Protoporphyrin. Protoporphyrinogen IX + 3 Acceptor <=> Protoporphyrin + 3 Reduced acceptor (R12605, EC 1.3.99.-). Catalysed by protoporphyrinogen IX oxidase: IMCC3317_27060.
10. Protoporphyrin <=> Heme. Protoporphyrin + Fe2+ <=> Heme + 2 H+ (R00310, EC 4.98.1.1). Catalysed by protoporphyrin/coproporphyrin ferrochelatase: hemH (IMCC3317_27090).

Lysine biosynthesis, DAP aminotransferase pathway, aspartate => lysine (module M00527, complete in this genome):
1. L-Aspartate <=> 4-Phospho-L-aspartate. ATP + L-Aspartate <=> ADP + 4-Phospho-L-aspartate (R00480, EC 2.7.2.4). Catalysed by aspartate kinase: lysC (IMCC3317_32650); bifunctional aspartokinase / homoserine dehydrogenase 1: thrA_1 (IMCC3317_13370), thrA_2 (IMCC3317_37290).
2. 4-Phospho-L-aspartate <=> L-Aspartate 4-semialdehyde. L-Aspartate 4-semialdehyde + Orthophosphate + NADP+ <=> 4-Phospho-L-aspartate + NADPH + H+ (R02291, EC 1.2.1.11). Catalysed by aspartate-semialdehyde dehydrogenase: asd (IMCC3317_29680).
3. L-Aspartate 4-semialdehyde <=> (2S,4S)-4-Hydroxy-2,3,4,5-tetrahydrodipicolinate. L-Aspartate 4-semialdehyde + Pyruvate <=> (2S,4S)-4-Hydroxy-2,3,4,5-tetrahydrodipicolinate + H2O (R10147, EC 4.3.3.7). Catalysed by 4-hydroxy-tetrahydrodipicolinate synthase: dapA_1 (IMCC3317_01270).
4. (2S,4S)-4-Hydroxy-2,3,4,5-tetrahydrodipicolinate <=> 2,3,4,5-Tetrahydrodipicolinate. 2,3,4,5-Tetrahydrodipicolinate + NAD+ + H2O <=> (2S,4S)-4-Hydroxy-2,3,4,5-tetrahydrodipicolinate + NADH + H+ (R04198, EC 1.17.1.8). Catalysed by 4-hydroxy-tetrahydrodipicolinate reductase: dapB (IMCC3317_43980). Alternatively: 2,3,4,5-Tetrahydrodipicolinate + NADP+ + H2O <=> (2S,4S)-4-Hydroxy-2,3,4,5-tetrahydrodipicolinate + NADPH + H+ (R04199, EC 1.17.1.8). Catalysed by 4-hydroxy-tetrahydrodipicolinate reductase: dapB.
5. 2,3,4,5-Tetrahydrodipicolinate <=> LL-2,6-Diaminoheptanedioate. LL-2,6-Diaminoheptanedioate + 2-Oxoglutarate <=> 2,3,4,5-Tetrahydrodipicolinate + L-Glutamate + H2O (R07613, EC 2.6.1.83). Catalysed by LL-diaminopimelate aminotransferase: dapL (IMCC3317_37550).
6. LL-2,6-Diaminoheptanedioate <=> meso-2,6-Diaminoheptanedioate (R02735, EC 5.1.1.7). Catalysed by diaminopimelate epimerase: dapF (IMCC3317_47600).
7. meso-2,6-Diaminoheptanedioate <=> L-Lysine. meso-2,6-Diaminoheptanedioate <=> L-Lysine + CO2 (R00451, EC 4.1.1.20). Catalysed by diaminopimelate decarboxylase: lysA (IMCC3317_43340).

Tryptophan biosynthesis, chorismate => tryptophan (module M00023, complete in this genome):
1. Chorismate <=> Anthranilate. Chorismate + Ammonia <=> Anthranilate + Pyruvate + H2O (R00985, EC 4.1.3.27). Catalysed by anthranilate synthase component I: trpE (IMCC3317_41230); anthranilate synthase component II: pabA (IMCC3317_41220). Alternatively: Chorismate + L-Glutamine <=> Anthranilate + Pyruvate + L-Glutamate (R00986, EC 4.1.3.27). Catalysed by anthranilate synthase component I: trpE; anthranilate synthase component II: pabA.
2. Anthranilate <=> N-(5-Phospho-D-ribosyl)anthranilate. N-(5-Phospho-D-ribosyl)anthranilate + Diphosphate <=> Anthranilate + 5-Phospho-alpha-D-ribose 1-diphosphate (R01073, EC 2.4.2.18). Catalysed by anthranilate phosphoribosyltransferase: trpD2 (IMCC3317_41210).
3. N-(5-Phospho-D-ribosyl)anthranilate <=> 1-(2-Carboxyphenylamino)-1-deoxy-D-ribulose 5-phosphate (R03509, EC 5.3.1.24). Catalysed by phosphoribosylanthranilate isomerase: trpF (IMCC3317_41190).
4. 1-(2-Carboxyphenylamino)-1-deoxy-D-ribulose 5-phosphate <=> Indoleglycerol phosphate. 1-(2-Carboxyphenylamino)-1-deoxy-D-ribulose 5-phosphate <=> Indoleglycerol phosphate + CO2 + H2O (R03508, EC 4.1.1.48). Catalysed by indole-3-glycerol phosphate synthase: trpC (IMCC3317_41200).
5. Indoleglycerol phosphate <=> L-Tryptophan. L-Serine + Indoleglycerol phosphate <=> L-Tryptophan + D-Glyceraldehyde 3-phosphate + H2O (R02722, EC 4.2.1.20). Catalysed by tryptophan synthase alpha chain: trpA (IMCC3317_41150); tryptophan synthase beta chain: trpB (IMCC3317_41170).

Threonine biosynthesis, aspartate => homoserine => threonine (module M00018, complete in this genome):
1. L-Aspartate <=> 4-Phospho-L-aspartate. Reaction R00480 (lysC, thrA_1, thrA_2), as in step 1 of module M00527.
2. 4-Phospho-L-aspartate <=> L-Aspartate 4-semialdehyde. Reaction R02291 (asd), as in step 2 of module M00527.
3. L-Aspartate 4-semialdehyde <=> L-Homoserine. L-Homoserine + NAD+ <=> L-Aspartate 4-semialdehyde + NADH + H+ (R01773, EC 1.1.1.3). Catalysed by bifunctional aspartokinase / homoserine dehydrogenase 1: thrA_1, thrA_2. Alternatively: L-Homoserine + NADP+ <=> L-Aspartate 4-semialdehyde + NADPH + H+ (R01775, EC 1.1.1.3). Catalysed by bifunctional aspartokinase / homoserine dehydrogenase 1: thrA_1, thrA_2.
4. L-Homoserine <=> O-Phospho-L-homoserine. ATP + L-Homoserine <=> ADP + O-Phospho-L-homoserine (R01771, EC 2.7.1.39). Catalysed by homoserine kinase: thrB_2 (IMCC3317_13380).
5. O-Phospho-L-homoserine <=> L-Threonine. O-Phospho-L-homoserine + H2O <=> L-Threonine + Orthophosphate (R01466, EC 4.2.3.1). Catalysed by threonine synthase: thrC (IMCC3317_13390).

Lycopene biosynthesis, geranylgeranyl-PP => lycopene (module M00097, complete in this genome):
1. Geranylgeranyl diphosphate <=> Prephytoene diphosphate. 2 Geranylgeranyl diphosphate <=> Diphosphate + Prephytoene diphosphate (R02065, EC 2.5.1.32). Catalysed by 15-cis-phytoene synthase: crtB (IMCC3317_47260).
2. Prephytoene diphosphate <=> 15-cis-Phytoene. Prephytoene diphosphate <=> Diphosphate + 15-cis-Phytoene (R04218, EC 2.5.1.32). Catalysed by 15-cis-phytoene synthase: crtB.
3. 15-cis-Phytoene <=> 15,9'-dicis-Phytofluene. Reaction R09653. No gene is listed for this step.
4. 15,9'-dicis-Phytofluene <=> 9,15,9'-tricis-zeta-Carotene. Reaction R09654. No gene is listed for this step.
5. 9,15,9'-tricis-zeta-Carotene <=> 9,9'-dicis-zeta-Carotene. Reaction R09655. No gene is listed for this step.
6. 9,9'-dicis-zeta-Carotene <=> 7,9,9'-tricis-Neurosporene. Reaction R09656. No gene is listed for this step.
7. 7,9,9'-tricis-Neurosporene <=> 7,9,7',9'-tetracis-Lycopene. Reaction R09658. No gene is listed for this step.
8. 7,9,7',9'-tetracis-Lycopene <=> Lycopene. Reaction R07512. No gene is listed for this step.
9. From the product of step 2: 15-cis-Phytoene <=> all-trans-Phytofluene. 15-cis-Phytoene + Acceptor <=> all-trans-Phytofluene + Reduced acceptor (R09692, EC 1.3.99.28, 1.3.99.29, 1.3.99.31). Catalysed by phytoene desaturase: crtN (IMCC3317_47270).
10. all-trans-Phytofluene <=> all-trans-zeta-Carotene. all-trans-Phytofluene + Acceptor <=> all-trans-zeta-Carotene + Reduced acceptor (R04787, EC 1.3.99.28, 1.3.99.29, 1.3.99.31). Catalysed by phytoene desaturase: crtN.
11. all-trans-zeta-Carotene <=> all-trans-Neurosporene. all-trans-zeta-Carotene + Reduced acceptor + Oxygen <=> all-trans-Neurosporene + 2 H2O + Acceptor (R04798, EC 1.3.99.26, 1.3.99.28, 1.3.99.31). Catalysed by phytoene desaturase: crtN.
12. all-trans-Neurosporene <=> Lycopene. all-trans-Neurosporene + Reduced acceptor + Oxygen <=> Lycopene + Acceptor + 2 H2O (R04800, EC 1.3.99.26, 1.3.99.31). Catalysed by phytoene desaturase: crtN.

Leucine biosynthesis, 2-oxoisovalerate => 2-oxoisocaproate (module M00432, complete in this genome):
1. 3-Methyl-2-oxobutanoic acid + Acetyl-CoA <=> alpha-Isopropylmalate. alpha-Isopropylmalate + CoA <=> Acetyl-CoA + 3-Methyl-2-oxobutanoic acid + H2O (R01213, EC 2.3.3.13). Catalysed by 2-isopropylmalate synthase: leuA (IMCC3317_32390).
2. alpha-Isopropylmalate <=> (2R,3S)-3-Isopropylmalate. alpha-Isopropylmalate <=> 2-Isopropylmaleate + H2O (R03968, EC 4.2.1.33). Catalysed by 3-isopropylmalate/(R)-2-methylmalate dehydratase large subunit: leuC (IMCC3317_32380); 3-isopropylmalate/(R)-2-methylmalate dehydratase small subunit: leuD1 (IMCC3317_32370). Then: (2R,3S)-3-Isopropylmalate <=> 2-Isopropylmaleate + H2O (R04001, EC 4.2.1.33). Catalysed by 3-isopropylmalate/(R)-2-methylmalate dehydratase large subunit: leuC; 3-isopropylmalate/(R)-2-methylmalate dehydratase small subunit: leuD1.
3. (2R,3S)-3-Isopropylmalate => 4-Methyl-2-oxopentanoate. (2R,3S)-3-Isopropylmalate + NAD+ <=> (2S)-2-Isopropyl-3-oxosuccinate + NADH + H+ (R04426, EC 1.1.1.85). Catalysed by 3-isopropylmalate dehydrogenase: leuB (IMCC3317_32360). Then: 4-Methyl-2-oxopentanoate + CO2 <=> (2S)-2-Isopropyl-3-oxosuccinate (R01652). Non-enzymatic.

dTDP-L-Rha biosynthesis, Glc-1P => dTDP-L-Rha (module M00793, complete in this genome):
1. D-Glucose 1-phosphate <=> dTDP-glucose. dTTP + D-Glucose 1-phosphate <=> Diphosphate + dTDP-glucose (R02328, EC 2.7.7.24). Catalysed by glucose-1-phosphate thymidylyltransferase: gtaB (IMCC3317_27920), rmlA (IMCC3317_28590).
2. dTDP-glucose <=> dTDP-4-oxo-6-deoxy-D-glucose. dTDP-glucose <=> dTDP-4-oxo-6-deoxy-D-glucose + H2O (R06513, EC 4.2.1.46). Catalysed by dTDP-glucose 4,6-dehydratase: arnA (IMCC3317_28240), rfbB (IMCC3317_28600).
3. dTDP-4-oxo-6-deoxy-D-glucose <=> dTDP-4-dehydro-beta-L-rhamnose (R06514, EC 5.1.3.13). Catalysed by dTDP-4-dehydrorhamnose 3,5-epimerase: rfbC (IMCC3317_28580).
4. dTDP-4-dehydro-beta-L-rhamnose <=> dTDP-L-rhamnose. dTDP-L-rhamnose + NADP+ <=> dTDP-4-dehydro-beta-L-rhamnose + NADPH + H+ (R02777, EC 1.1.1.133). Catalysed by dTDP-4-dehydrorhamnose reductase: rmlD (IMCC3317_28570).

C10-C20 isoprenoid biosynthesis, bacteria (module M00364, complete in this genome):
1. Dimethylallyl diphosphate + Isopentenyl diphosphate <=> Geranyl diphosphate. Dimethylallyl diphosphate + Isopentenyl diphosphate <=> Diphosphate + Geranyl diphosphate (R01658, EC 2.5.1.1). Catalysed by geranylgeranyl diphosphate synthase, type II: hepT (IMCC3317_26530).
2. Geranyl diphosphate + Isopentenyl diphosphate <=> trans,trans-Farnesyl diphosphate. Geranyl diphosphate + Isopentenyl diphosphate <=> Diphosphate + trans,trans-Farnesyl diphosphate (R02003, EC 2.5.1.10). Catalysed by geranylgeranyl diphosphate synthase, type II: hepT.
3. trans,trans-Farnesyl diphosphate + Isopentenyl diphosphate <=> Geranylgeranyl diphosphate. trans,trans-Farnesyl diphosphate + Isopentenyl diphosphate <=> Diphosphate + Geranylgeranyl diphosphate (R02061, EC 2.5.1.29). Catalysed by geranylgeranyl diphosphate synthase, type II: hepT.

Riboflavin biosynthesis, plants and bacteria, GTP => riboflavin/FMN/FAD (module M00125, partly present):
1. GTP <=> 2,5-Diamino-6-(5-phospho-D-ribosylamino)pyrimidin-4(3H)-one. GTP + 4 H2O <=> Formate + 2,5-Diamino-6-(5-phospho-D-ribosylamino)pyrimidin-4(3H)-one + 2 Orthophosphate (R00425, EC 3.5.4.25). Catalysed by 3,4-dihydroxy 2-butanone 4-phosphate synthase / GTP cyclohydrolase II: ribBA (IMCC3317_45590).
2. 2,5-Diamino-6-(5-phospho-D-ribosylamino)pyrimidin-4(3H)-one <=> 5-Amino-6-(5'-phosphoribosylamino)uracil. 2,5-Diamino-6-(5-phospho-D-ribosylamino)pyrimidin-4(3H)-one + H2O <=> 5-Amino-6-(5'-phosphoribosylamino)uracil + Ammonia (R03459, EC 3.5.4.26). Catalysed by diaminohydroxyphosphoribosylaminopyrimidine deaminase / 5-amino-6-(5-phosphoribosylamino)uracil reductase: ribD_1 (IMCC3317_01030).
3. 5-Amino-6-(5'-phosphoribosylamino)uracil <=> 5-Amino-6-(5'-phospho-D-ribitylamino)uracil. 5-Amino-6-(5'-phospho-D-ribitylamino)uracil + NADP+ <=> 5-Amino-6-(5'-phosphoribosylamino)uracil + NADPH + H+ (R03458, EC 1.1.1.193). Catalysed by diaminohydroxyphosphoribosylaminopyrimidine deaminase / 5-amino-6-(5-phosphoribosylamino)uracil reductase: ribD_1.
4. 5-Amino-6-(5'-phospho-D-ribitylamino)uracil <=> 5-Amino-6-(1-D-ribitylamino)uracil. Reaction R07280. No gene is listed for this step.
5. New starting compound: D-Ribulose 5-phosphate <=> L-3,4-Dihydroxybutan-2-one 4-phosphate. D-Ribulose 5-phosphate <=> L-3,4-Dihydroxybutan-2-one 4-phosphate + Formate (R07281, EC 4.1.99.12). Catalysed by 3,4-dihydroxy 2-butanone 4-phosphate synthase / GTP cyclohydrolase II: ribBA.
6. 5-Amino-6-(1-D-ribitylamino)uracil + L-3,4-Dihydroxybutan-2-one 4-phosphate <=> 6,7-Dimethyl-8-(D-ribityl)lumazine. 5-Amino-6-(1-D-ribitylamino)uracil + L-3,4-Dihydroxybutan-2-one 4-phosphate <=> 6,7-Dimethyl-8-(D-ribityl)lumazine + 2 H2O + Orthophosphate (R04457, EC 2.5.1.78). Catalysed by 6,7-dimethyl-8-ribityllumazine synthase: ribH (IMCC3317_44340).
7. 6,7-Dimethyl-8-(D-ribityl)lumazine <=> Riboflavin. 2 6,7-Dimethyl-8-(D-ribityl)lumazine <=> Riboflavin + 5-Amino-6-(1-D-ribitylamino)uracil (R00066, EC 2.5.1.9). Catalysed by riboflavin synthase: ribE (IMCC3317_29560).
8. Riboflavin <=> FMN. ATP + Riboflavin <=> ADP + FMN (R00549, EC 2.7.1.26). Catalysed by riboflavin kinase / FMN adenylyltransferase: ribF (IMCC3317_34080).
9. FMN <=> FAD. ATP + FMN <=> Diphosphate + FAD (R00161, EC 2.7.7.2). Catalysed by riboflavin kinase / FMN adenylyltransferase: ribF.

Menaquinone biosynthesis, chorismate (+ polyprenyl-PP) => menaquinol (module M00116, partly present):
1. Chorismate <=> Isochorismate (R01717, EC 5.4.4.2). Catalysed by isochorismate synthase: menF (IMCC3317_12040).
2. Isochorismate <=> 2-Succinyl-5-enolpyruvyl-6-hydroxy-3-cyclohexene-1-carboxylate. Isochorismate + 2-Oxoglutarate <=> 2-Succinyl-5-enolpyruvyl-6-hydroxy-3-cyclohexene-1-carboxylate + CO2 (R08165, EC 2.2.1.9). Catalysed by 2-succinyl-5-enolpyruvyl-6-hydroxy-3-cyclohexene-1-carboxylate synthase: menD (IMCC3317_12030).
3. 2-Succinyl-5-enolpyruvyl-6-hydroxy-3-cyclohexene-1-carboxylate <=> (1R,6R)-6-Hydroxy-2-succinylcyclohexa-2,4-diene-1-carboxylate. Reaction R08166. No gene is listed for this step.
4. (1R,6R)-6-Hydroxy-2-succinylcyclohexa-2,4-diene-1-carboxylate <=> 2-Succinylbenzoate. 2-Succinylbenzoate + H2O <=> (1R,6R)-6-Hydroxy-2-succinylcyclohexa-2,4-diene-1-carboxylate (R04031, EC 4.2.1.113). Catalysed by o-succinylbenzoate synthase: ykfB (IMCC3317_11890).
5. 2-Succinylbenzoate <=> 2-Succinylbenzoyl-CoA. ATP + 2-Succinylbenzoate + CoA <=> AMP + Diphosphate + 2-Succinylbenzoyl-CoA (R04030, EC 6.2.1.26). Catalysed by o-succinylbenzoate---CoA ligase: menE_1 (IMCC3317_11830).
6. 2-Succinylbenzoyl-CoA <=> 1,4-Dihydroxy-2-naphthoyl-CoA. 2-Succinylbenzoyl-CoA <=> 1,4-Dihydroxy-2-naphthoyl-CoA + H2O (R07263, EC 4.1.3.36). Catalysed by naphthoate synthase: menB (IMCC3317_11950).
7. 1,4-Dihydroxy-2-naphthoyl-CoA <=> 1,4-Dihydroxy-2-naphthoate. 1,4-Dihydroxy-2-naphthoyl-CoA + H2O <=> 1,4-Dihydroxy-2-naphthoate + CoA (R07262, EC 3.1.2.28). Catalysed by 1,4-dihydroxy-2-naphthoyl-CoA hydrolase: IMCC3317_12050.
8. 1,4-Dihydroxy-2-naphthoate + all-trans-Polyprenyl diphosphate <=> Demethylmenaquinol. all-trans-Polyprenyl diphosphate + 1,4-Dihydroxy-2-naphthoate <=> Demethylmenaquinol + Diphosphate + CO2 (R10757, EC 2.5.1.74). Catalysed by 1,4-dihydroxy-2-naphthoate polyprenyltransferase: menA_2 (IMCC3317_11920).
9. Demethylmenaquinol <=> Menaquinol. Demethylmenaquinol + S-Adenosyl-L-methionine <=> Menaquinol + S-Adenosyl-L-homocysteine (R09736, EC 2.1.1.163). Catalysed by demethylmenaquinone methyltransferase / 2-methoxy-6-polyprenyl-1,4-benzoquinol methylase: menG_2 (IMCC3317_38960).

Siroheme biosynthesis, glutamyl-tRNA => siroheme (module M00846, partly present):
1. L-Glutamyl-tRNA(Glu) <=> (S)-4-Amino-5-oxopentanoate. Reaction R04109 (hemA), as in step 2 of module M00121.
2. (S)-4-Amino-5-oxopentanoate <=> 5-Aminolevulinate. Reaction R02272 (hemL_1, hemL_2), as in step 3 of module M00121.
3. 5-Aminolevulinate <=> Porphobilinogen. Reaction R00036 (hemB), as in step 4 of module M00121.
4. Porphobilinogen <=> Hydroxymethylbilane. Reaction R00084 (hemC), as in step 5 of module M00121.
5. Hydroxymethylbilane <=> Uroporphyrinogen III. Reaction R03165 (IMCC3317_25120), as in step 6 of module M00121.
6. Uroporphyrinogen III <=> Precorrin 2. 2 S-Adenosyl-L-methionine + Uroporphyrinogen III <=> 2 S-Adenosyl-L-homocysteine + Precorrin 2 (R03194, EC 2.1.1.107). Catalysed by uroporphyrin-III C-methyltransferase: nasF (IMCC3317_37360).
7. Precorrin 2 <=> Sirohydrochlorin. Precorrin 2 + NAD+ <=> Sirohydrochlorin + NADH + H+ (R03947, EC 1.3.1.76). Catalysed by precorrin-2 dehydrogenase: cysG (IMCC3317_37370).
8. Sirohydrochlorin <=> Siroheme. Reaction R02864. No gene is listed for this step.

Shikimate pathway, phosphoenolpyruvate + erythrose-4P => chorismate (module M00022, partly present):
1. Phosphoenolpyruvate + D-Erythrose 4-phosphate <=> 2-Dehydro-3-deoxy-D-arabino-heptonate 7-phosphate. Reaction R01826. No gene is listed for this step.
2. 2-Dehydro-3-deoxy-D-arabino-heptonate 7-phosphate <=> 3-Dehydroquinate. 2-Dehydro-3-deoxy-D-arabino-heptonate 7-phosphate <=> 3-Dehydroquinate + Orthophosphate (R03083, EC 4.2.3.4). Catalysed by 3-dehydroquinate synthase: aroB (IMCC3317_03640).
3. 3-Dehydroquinate <=> 3-Dehydroshikimate. 3-Dehydroquinate <=> 3-Dehydroshikimate + H2O (R03084, EC 4.2.1.10). Catalysed by 3-dehydroquinate dehydratase II: aroQ (IMCC3317_14270).
4. 3-Dehydroshikimate <=> Shikimate. Reaction R02413. No gene is listed for this step.
5. Shikimate <=> Shikimate 3-phosphate. ATP + Shikimate <=> ADP + Shikimate 3-phosphate (R02412, EC 2.7.1.71). Catalysed by shikimate kinase: aroK (IMCC3317_45830).
6. Shikimate 3-phosphate <=> 5-O-(1-Carboxyvinyl)-3-phosphoshikimate. Phosphoenolpyruvate + Shikimate 3-phosphate <=> Orthophosphate + 5-O-(1-Carboxyvinyl)-3-phosphoshikimate (R03460, EC 2.5.1.19). Catalysed by 3-phosphoshikimate 1-carboxyvinyltransferase: aroA (IMCC3317_37690).
7. 5-O-(1-Carboxyvinyl)-3-phosphoshikimate <=> Chorismate. 5-O-(1-Carboxyvinyl)-3-phosphoshikimate <=> Chorismate + Orthophosphate (R01714, EC 4.2.3.5). Catalysed by chorismate synthase: aroC (IMCC3317_03050).

Glyoxylate cycle (module M00012, partly present):
1. Acetyl-CoA + Oxaloacetate <=> Citrate. Citrate + CoA <=> Acetyl-CoA + H2O + Oxaloacetate (R00351, EC 2.3.3.1). Catalysed by citrate synthase: gltA2 (IMCC3317_18480).
2. Citrate <=> cis-Aconitate. Citrate <=> cis-Aconitate + H2O (R01325, EC 4.2.1.3). Catalysed by aconitate hydratase A / 2-methylisocitrate dehydratase: acn (IMCC3317_08700).
3. cis-Aconitate <=> Isocitrate. Isocitrate <=> cis-Aconitate + H2O (R01900, EC 4.2.1.3). Catalysed by aconitate hydratase A / 2-methylisocitrate dehydratase: acn.
4. Isocitrate <=> Glyoxylate. Reaction R00479. No gene is listed for this step.
5. Acetyl-CoA + Glyoxylate => (S)-Malate. Reaction R00472 or R00473 then R10612. No gene is listed for this step.
6. (S)-Malate <=> Oxaloacetate. (S)-Malate + NAD+ <=> Oxaloacetate + NADH + H+ (R00342, EC 1.1.1.37). Catalysed by malate dehydrogenase: mdh (IMCC3317_16910).

Pantothenate biosynthesis, valine/L-aspartate => pantothenate (module M00119, partly present):
1. L-Valine <=> 3-Methyl-2-oxobutanoic acid. Reaction R01214 (pabC, ilvE, ilvK), as in step 5 of module M00019.
2. 3-Methyl-2-oxobutanoic acid <=> 2-Dehydropantoate. 5,10-Methylenetetrahydrofolate + 3-Methyl-2-oxobutanoic acid + H2O <=> Tetrahydrofolate + 2-Dehydropantoate (R01226, EC 2.1.2.11). Catalysed by 3-methyl-2-oxobutanoate hydroxymethyltransferase: panB (IMCC3317_12170).
3. 2-Dehydropantoate <=> (R)-Pantoate. Reaction R02472. No gene is listed for this step.
4. New starting compound: L-Aspartate <=> beta-Alanine. L-Aspartate <=> beta-Alanine + CO2 (R00489, EC 4.1.1.11). Catalysed by aspartate 1-decarboxylase: panD (IMCC3317_32720).
5. (R)-Pantoate + beta-Alanine <=> Pantothenate. ATP + (R)-Pantoate + beta-Alanine <=> AMP + Diphosphate + Pantothenate (R02473, EC 6.3.2.1). Catalysed by pantoate--beta-alanine ligase: panC (IMCC3317_32730).

C5 isoprenoid biosynthesis, mevalonate pathway (module M00095, partly present):
1. Acetyl-CoA <=> Acetoacetyl-CoA. 2 Acetyl-CoA <=> CoA + Acetoacetyl-CoA (R00238, EC 2.3.1.16, 2.3.1.9). Catalysed by acetyl-CoA C-acetyltransferase: phbA (IMCC3317_13260); acetyl-CoA acyltransferase: fadA (IMCC3317_00410).
2. Acetoacetyl-CoA + Acetyl-CoA <=> (S)-3-Hydroxy-3-methylglutaryl-CoA. Reaction R01978. No gene is listed for this step.
3. (S)-3-Hydroxy-3-methylglutaryl-CoA <=> (R)-Mevalonate. Reaction R02082. No gene is listed for this step.
4. (R)-Mevalonate <=> (R)-5-Phosphomevalonate. ATP + (R)-Mevalonate <=> ADP + (R)-5-Phosphomevalonate (R02245, EC 2.7.1.36). Catalysed by mevalonate kinase: IMCC3317_24410.
5. (R)-5-Phosphomevalonate <=> (R)-5-Diphosphomevalonate. Reaction R03245. No gene is listed for this step.
6. (R)-5-Diphosphomevalonate <=> Isopentenyl diphosphate. ATP + (R)-5-Diphosphomevalonate <=> ADP + Orthophosphate + Isopentenyl diphosphate + CO2 (R01121, EC 4.1.1.33). Catalysed by diphosphomevalonate decarboxylase: IMCC3317_24420.
7. Isopentenyl diphosphate <=> Dimethylallyl diphosphate (R01123, EC 5.3.3.2). Catalysed by isopentenyl-diphosphate Delta-isomerase: idi (IMCC3317_41650).

Ornithine-ammonia cycle (module M00978, partly present):
1. Ammonia <=> L-Glutamine. ATP + L-Glutamate + Ammonia <=> ADP + Orthophosphate + L-Glutamine (R00253, EC 6.3.1.2). Catalysed by glutamine synthetase: glnA (IMCC3317_16180), glnII (IMCC3317_16190).
2. L-Glutamine <=> Carbamoyl phosphate. 2 ATP + L-Glutamine + HCO3- + H2O <=> 2 ADP + Orthophosphate + L-Glutamate + Carbamoyl phosphate (R00575, EC 6.3.5.5). Catalysed by carbamoyl-phosphate synthase large subunit: carB (IMCC3317_11740); carbamoyl-phosphate synthase small subunit: carA (IMCC3317_18530).
3. Carbamoyl phosphate <=> L-Citrulline. Reaction R01398. No gene is listed for this step.
4. L-Citrulline <=> N-(L-Arginino)succinate. ATP + L-Citrulline + L-Aspartate <=> AMP + Diphosphate + N-(L-Arginino)succinate (R01954, EC 6.3.4.5). Catalysed by argininosuccinate synthase: argG (IMCC3317_38410).
5. N-(L-Arginino)succinate <=> L-Arginine. N-(L-Arginino)succinate <=> Fumarate + L-Arginine (R01086, EC 4.3.2.1). Catalysed by argininosuccinate lyase: argH_1 (IMCC3317_07850), argH_2 (IMCC3317_38350).
6. L-Arginine <=> CO2 + Ammonia. Reaction R13308. No gene is listed for this step.

Phenylalanine biosynthesis, chorismate => phenylpyruvate => phenylalanine (module M00024, partly present):
1. Chorismate <=> Prephenate (R01715, EC 5.4.99.5). Catalysed by chorismate mutase: aroF (IMCC3317_37570).
2. Prephenate <=> Phenylpyruvate. Prephenate <=> Phenylpyruvate + H2O + CO2 (R01373, EC 4.2.1.51). Catalysed by prephenate dehydratase: pheA (IMCC3317_37540).
3. Phenylpyruvate <=> L-Phenylalanine. L-Phenylalanine + 2-Oxoglutarate <=> Phenylpyruvate + L-Glutamate (R00694, EC 2.6.1.1, 2.6.1.9). Catalysed by aspartate aminotransferase: IMCC3317_39010, aspC (IMCC3317_40080); histidinol-phosphate aminotransferase: hisC.

Trehalose biosynthesis, D-glucose-1P => trehalose (module M00565, partly present):
1. D-Glucose 1-phosphate <=> ADP-glucose. ATP + D-Glucose 1-phosphate <=> Diphosphate + ADP-glucose (R00948, EC 2.7.7.27). Catalysed by glucose-1-phosphate adenylyltransferase: glgC (IMCC3317_14100).
2. ADP-glucose <=> Amylose. ADP-glucose + Amylose <=> ADP + Amylose (R02421, EC 2.4.1.21). Catalysed by starch synthase: glgA_2 (IMCC3317_32740).
3. Amylose <=> Starch (R02110, EC 2.4.1.18). Catalysed by 1,4-alpha-glucan branching enzyme: glgB_1 (IMCC3317_13880).
4. Starch <=> Maltodextrin. Reaction R11261. No gene is listed for this step.
5. Maltodextrin <=> 1-alpha-D-[(1->4)-alpha-D-Glucosyl](n-1)-alpha-D-glucopyranoside. Reaction R01824. No gene is listed for this step.
6. 1-alpha-D-[(1->4)-alpha-D-Glucosyl](n-1)-alpha-D-glucopyranoside <=> alpha,alpha-Trehalose. Reaction R11256. No gene is listed for this step.

Zeaxanthin biosynthesis, lycopene => beta-carotene => zeaxanthin (module M01045, partly present):
1. Lycopene <=> gamma-Carotene. Reaction R05341. No gene is listed for this step.
2. gamma-Carotene <=> beta-Carotene. Reaction R03824. No gene is listed for this step.
3. beta-Carotene <=> beta-Cryptoxanthin. beta-Carotene + 2 Reduced ferredoxin + H+ + Oxygen <=> beta-Cryptoxanthin + 2 Oxidized ferredoxin + H2O (R07558, EC 1.14.15.24). Catalysed by beta-carotene 3-hydroxylase: IMCC3317_47250.
4. beta-Cryptoxanthin <=> Zeaxanthin. beta-Cryptoxanthin + 2 Reduced ferredoxin + H+ + Oxygen <=> Zeaxanthin + 2 Oxidized ferredoxin + H2O (R07559, EC 1.14.15.24). Catalysed by beta-carotene 3-hydroxylase: IMCC3317_47250.

Further reactions:
7,9,12-Octaketide intermediate 3 <=> Octaketide bicyclic intermediate. 7,9,12-Octaketide intermediate 3 <=> Octaketide bicyclic intermediate + H2O (R09305, EC 4.-.-.-). Catalysed by cyclase: cphA_2 (IMCC3317_35680).
3-Oxo-OPC8-CoA <=> OPC6-CoA. OPC6-CoA + Acetyl-CoA <=> CoA + 3-Oxo-OPC8-CoA (R07891, EC 2.3.1.16). Catalysed by acetyl-CoA acyltransferase: fadA.
3-Oxo-OPC6-CoA <=> OPC4-CoA. OPC4-CoA + Acetyl-CoA <=> CoA + 3-Oxo-OPC6-CoA (R07895, EC 2.3.1.16). Catalysed by acetyl-CoA acyltransferase: fadA.
3-Oxo-OPC4-CoA <=> (+)-7-Isojasmonic acid CoA. (+)-7-Isojasmonic acid CoA + Acetyl-CoA <=> CoA + 3-Oxo-OPC4-CoA (R07899, EC 2.3.1.16). Catalysed by acetyl-CoA acyltransferase: fadA.
(S)-3-Hydroxy-3-methylglutaryl-CoA <=> (R)-Mevalonate. (R)-Mevalonate + CoA + 2 NAD+ <=> (S)-3-Hydroxy-3-methylglutaryl-CoA + 2 NADH + 2 H+ (R02081, EC 1.1.1.88). Catalysed by hydroxymethylglutaryl-CoA reductase: mvaA (IMCC3317_23820).
Glycine <=> L-Serine. 5,10-Methylenetetrahydrofolate + Glycine + H2O <=> Tetrahydrofolate + L-Serine (R00945, EC 2.1.2.1). Catalysed by glycine hydroxymethyltransferase: glyA (IMCC3317_01730).
Glycine <=> Ammonia. Glycine + Tetrahydrofolate + NAD+ <=> 5,10-Methylenetetrahydrofolate + Ammonia + CO2 + NADH + H+ (R01221, EC 1.4.1.27). Catalysed by glycine cleavage system P protein (glycine dehydrogenase): gcvP (IMCC3317_20120); dihydrolipoyl dehydrogenase: lpdC (IMCC3317_14210), lpdG (IMCC3317_47200); glycine cleavage system T protein (aminomethyltransferase): gcvT (IMCC3317_13400); glycine cleavage system H protein: gcvH (IMCC3317_35630).
2-Methoxy-6-all-trans-polyprenyl-1,4-benzoquinol <=> 5-Methoxy-2-methyl-3-(all-trans-polyprenyl)benzene-1,4-diol. S-Adenosyl-L-methionine + 2-Methoxy-6-all-trans-polyprenyl-1,4-benzoquinol <=> S-Adenosyl-L-homocysteine + 5-Methoxy-2-methyl-3-(all-trans-polyprenyl)benzene-1,4-diol (R09737, EC 2.1.1.201). Catalysed by demethylmenaquinone methyltransferase / 2-methoxy-6-polyprenyl-1,4-benzoquinol methylase: menG_2.
D-Fructose 6-phosphate <=> D-Mannose 6-phosphate. D-Mannose 6-phosphate <=> D-Fructose 6-phosphate (R00772, EC 5.3.1.8). Catalysed by mannose-6-phosphate isomerase: manA (IMCC3317_41670).
D-Mannose 6-phosphate <=> D-Mannose 1-phosphate (R01818, EC 5.4.2.8). Catalysed by phosphomannomutase: algC (IMCC3317_02930).
